Glycine, serine, alanine, and threonine metabolism in Bacillus atrophaeus str Dugway
Subsystem of AGORA2 Bacillus atrophaeus str Dugway, a genome-scale metabolic model of Bacillus atrophaeus str Dugway, version 2.01. It holds 26 reactions and 35 genes.

- 3,4-Dihydroxypyridine + O-Acetyl-L-serine ⇌ 3-(3,4-Dihydroxypyridin-1-yl)-L-alanine + Acetate + 2 H+ in the cytosol. O3-Acetyl-L-serine acetate-lyase (adding 3,4-dihydroxypyridin-1-yl), encoded by BATR_RS12440.
- L-aspartate + ATP → 4-Phospho-L-aspartate + ADP in the cytosol. aspartate kinase, irreversible, encoded by 882453.3.162.peg or 882453.3.2217.peg or 882453.3.3242.peg.
- L-Aspartate 4-semialdehyde + NADP+ + phosphate ⇌ 4-Phospho-L-aspartate + H+ + NADPH in the cytosol. aspartate-semialdehyde dehydrogenase (EC 1.2.1.11), encoded by 882453.3.3241_2.peg.
- Choline + NAD+ → betaine aldehyde + H+ + NADH in the cytosol. choline dehydrogenase (EC 1.1.1.-, 1.1.1.1), encoded by WP_003327219.1 or WP_003326009.1 or BATR_RS20190 or WP_003327930.1 or WP_003327856.1.
- betaine aldehyde + H2O + NAD+ → glycine betaine + 2 H+ + NADH in the cytosol. betaine-aldehyde dehydrogenase (EC 1.2.1.8), encoded by BATR_RS00270.
- betaine aldehyde + H2O + NADP+ → glycine betaine + 2 H+ + NADPH in the cytosol. betaine-aldehyde dehydrogenase (EC 1.2.1.8), encoded by BATR_RS00270.
- L-homoserine + NAD+ ⇌ L-Aspartate 4-semialdehyde + H+ + NADH in the cytosol. homoserine dehydrogenase (NADH) (EC 1.1.1.3), encoded by 882453.3.743.peg.
- L-homoserine + NADP+ ⇌ L-Aspartate 4-semialdehyde + H+ + NADPH in the cytosol. homoserine dehydrogenase (NADPH) (EC 1.1.1.3), encoded by 882453.3.743.peg.
- ATP + L-homoserine → ADP + H+ + O-phosphonato-L-homoserine(2-) in the cytosol. homoserine kinase (EC 2.7.1.39), encoded by 882453.3.741_6.peg or 882453.3.993_6.peg.
- H2O + O-phosphonato-L-homoserine(2-) → phosphate + L-threonine in the cytosol. Threonine Synthase (EC 4.2.3.1), encoded by 882453.3.4277.peg or 882453.3.742.peg.
- NAD+ + L-threonine → L-2-amino-3-oxobutanoic acid + H+ + NADH in the cytosol. L-threonine dehydrogenase (EC 1.1.1.103), encoded by 882453.3.3268.peg.
- Acetyl-CoA + Glycine ⇌ L-2-amino-3-oxobutanoic acid + CoA in the cytosol. glycine C-acetyltransferase (EC 2.3.1.29), encoded by 882453.3.3269_4.peg.
- L-threonine → 2-Oxobutanoate + Ammonium in the cytosol. L-Threonine Deaminase (EC 4.3.1.19), encoded by 882453.3.3677_3.peg.
- 3-Phospho-D-glycerate + NAD+ ⇌ 3-phosphonatooxypyruvate(3-) + H+ + NADH in the cytosol. 3-Phospho-D-glycerateNAD+ 2-oxidoreductase (EC 1.1.1.95), encoded by 882453.3.3815.peg.
- 3-phosphonatooxypyruvate(3-) + L-glutamate → 2-Oxoglutarate + O-Phospho-L-serine in the cytosol. Phosphoserine Transaminase (EC 2.6.1.52), encoded by 882453.3.3534_2.peg.
- H2O + O-Phospho-L-serine → phosphate + L-serine in the cytosol. Phosphoserine Phosphatase (L-Serine) (EC 3.1.3.3), encoded by 882453.3.272_10.peg.
- Hydrogen sulfide + L-serine → L-cysteine + H2O in the cytosol. L-Serine hydro-lyase (adding homocysteine), encoded by BATR_RS07075.
- L-serine + 5,6,7,8-Tetrahydrofolate → Glycine + H2O + 5,10-Methylenetetrahydrofolate in the cytosol. glycine hydroxymethyltransferase, encoded by 882453.3.2666.peg.
- Glycine + H+ + Lipoylprotein → S-Aminomethyldihydrolipoylprotein + CO2 in the cytosol. glycine-cleavage complex (EC 1.4.4.2), encoded by BATR_RS06350 or BATR_RS06355.
- S-Aminomethyldihydrolipoylprotein + 5,6,7,8-Tetrahydrofolate → Dihydrolipolprotein + 5,10-Methylenetetrahydrofolate + Ammonium in the cytosol. glycine cleavage complex (EC 2.1.2.10), encoded by (BATR_RS03800 and BATR_RS06360) or (BATR_RS04665 or WP_003328465.1).
- Dihydrolipolprotein + NAD+ → H+ + Lipoylprotein + NADH in the cytosol. glycine-cleavage complex (EC 1.8.1.4), encoded by (unknown gene and BATR_RS03800) or (BATR_RS06350 and BATR_RS06355 and BATR_RS03800).
- Pyruvate + L-serine ⇌ L-alanine + 3-hydroxypyruvate in the cytosol. serine-pyruvate aminotransferase (EC 2.6.1.51), encoded by BATR_RS03665 and BATR_RS03665.
- H+ + 3-hydroxypyruvate + NADH ⇌ D-glycerate + NAD+ in the cytosol. glycerate dehydrogenase (EC 1.1.1.29), encoded by (BATR_RS16720 or BATR_RS18885) or BATR_RS18885 or (BATR_RS16720 or BATR_RS18885).
- H+ + 3-hydroxypyruvate + NADPH ⇌ D-glycerate + NADP+ in the cytosol. Glycerate dehydrogenase (NADP) (EC 1.1.1.79, 1.1.1.81), encoded by (BATR_RS16720 or BATR_RS18885) or (BATR_RS16720 or BATR_RS18885).
- H2O + D-O-Phosphoserine → phosphate + D-serine in the cytosol. phosphoserine phosphatase (d_Serine) (EC 3.1.3.3), encoded by BATR_RS01290.
- D-serine → Ammonium + Pyruvate in the cytosol. d_Serine deaminase (EC 4.3.1.18), encoded by BATR_RS05955.

Genes: BATR_RS12440, 882453.3.3241_2.peg, 882453.3.162.peg, 882453.3.2217.peg, 882453.3.3242.peg, BATR_RS00270, WP_003327219.1, WP_003326009.1, BATR_RS20190, WP_003327930.1, WP_003327856.1, BATR_RS07075, BATR_RS06350, BATR_RS06355, BATR_RS03800, BATR_RS06360, BATR_RS04665, WP_003328465.1, 882453.3.2666.peg, 882453.3.3269_4.peg, BATR_RS16720, BATR_RS18885, 882453.3.743.peg, 882453.3.741_6.peg, 882453.3.993_6.peg, 882453.3.3815.peg, 882453.3.3534_2.peg, BATR_RS01290, 882453.3.272_10.peg, BATR_RS05955, BATR_RS03665, 882453.3.3268.peg, 882453.3.3677_3.peg, 882453.3.4277.peg, 882453.3.742.peg